Lahtvee2016 - Automatically generated model for S. cerevisiae - osmo200_2 (BioModels MODEL1511100010): Nucleotide Salvage Pathway
Organism: Saccharomyces cerevisiae
8 reactions.

reaction | equation | compartment | EC | gene rule | PMID
nucleoside-diphosphatase (GDP) | GDP + H2O → GMP + phosphate | cytosol | - | - | -
5'-nucleotidase (IMP) | IMP + H2O → inosine + phosphate | cytosol | - | - | -
5'-nucleotidase (UMP) | UMP + H2O → uridine + phosphate | cytosol | - | - | -
5'-nucleotidase (CMP) | CMP + H2O → cytidine + phosphate | cytosol | - | - | -
ribonucleoside-triphosphate reductase (ATP) | ATP + reduced thioredoxin → dATP + H2O + oxidized thioredoxin | cytosol | - | - | -
ribonucleoside-triphosphate reductase (GTP) | GTP + reduced thioredoxin ⇌ dGTP + H2O + oxidized thioredoxin | cytosol | - | - | -
ribonucleoside-triphosphate reductase (CTP) | CTP + reduced thioredoxin ⇌ dCTP + H2O + oxidized thioredoxin | cytosol | - | - | -
ribonucleoside-triphosphate reductase (UTP) | dUTP + H2O + oxidized thioredoxin → UTP + reduced thioredoxin | cytosol | - | - | -